One subsystem of Methylacidiphylum fumariolicum Pic - GEMv1.0.2 (asaldivar93/teaching_m_models), a genome-scale metabolic model of an organism or community that the file does not name: 25 reactions and 19 genes.
The model file names no subsystems; reactions are grouped by the subsystem or pathway that their identifiers have in BiGG, VMH, KEGG or MetaCyc, so a group may be only a fragment of its pathway.

1. Diploptene adenosyltransferase and reductase
   hop-22(29)-ene [cytosol] + menaquinol-8 [periplasm] + S-adenosyl-L-methionine [cytosol] <-> adenosyl hopane [cytosol] + menaquinone-9 [periplasm] + L-methionine [cytosol] + H+ [cytosol]
   Genes: hpnH
   MetaNetX MNXR118150

2. Succinate dehydrogenase, EC 1.3.5.4
   fumarate [cytosol] + menaquinol-8 [periplasm] <-> menaquinone-9 [periplasm] + succinate [cytosol]
   Genes: KZZ20_RS01605 and KZZ20_RS01610 and KZZ20_RS01615
   MetaNetX MNXR143783

3. Ammonia ireversible transport (periplasm)
   ammonium [periplasm] + H+ [periplasm] -> ammonium [cytosol] + H+ [cytosol]
   Genes: KZZ20_RS07415
   MetaNetX MNXR101953

4. Molybdate transport via ABC system, EC 7.3.2.5
   ATP [cytosol] + molybdate [periplasm] + H2O [cytosol] -> ADP [cytosol] + molybdate [cytosol] + H+ [cytosol] + phosphate [cytosol]
   Genes: modA and modB
   Rhea 22021; MetaNetX MNXR101689

5. PBP substrate translocator
   ditrans,octacis-undecaprenyldiphospho-[(N-acetyl-beta-D-glucosaminyl)-(1,4)-]-N-acetyl-alpha-D-muramoyl-L-alanyl-gamma-D-glutamyl-meso-2,6-diaminopimeloyl-D-alanyl-D-alanine [cytosol] + H+ [periplasm] <-> ditrans,octacis-undecaprenyldiphospho-[(N-acetyl-beta-D-glucosaminyl)-(1,4)-]-N-acetyl-alpha-D-muramoyl-L-alanyl-gamma-D-glutamyl-meso-2,6-diaminopimeloyl-D-alanyl-D-alanine [periplasm] + H+ [cytosol]
   MetaNetX MNXR152149

6. Peptidoglycan subunit synthesis
   ditrans,octacis-undecaprenyldiphospho-[(N-acetyl-beta-D-glucosaminyl)-(1,4)-]-N-acetyl-alpha-D-muramoyl-L-alanyl-gamma-D-glutamyl-meso-2,6-diaminopimeloyl-D-alanyl-D-alanine [periplasm] -> a nascent peptidoglycan with (L-alanyl-gamma-D-glutamyl-meso-2,6-diaminopimeloyl-D-alanyl-D-alanine) pentapeptide [cytosol] + di-trans,octa-cis-undecaprenyl diphosphate [cytosol]
   Genes: KZZ20_RS07500

7. Bacteriohopanetriol synthesis
   formyl hopane [cytosol] + menaquinol-8 [periplasm] -> bacteriohopanetetrol [cytosol] + menaquinone-9 [periplasm]
   MetaNetX MNXR118152

8. Propane transport via diffusion (extracelular to periplash)
   propane [extracellular] <-> propane [periplasm]

9. Acetone transport via diffusion (extracellurar to periplasm)
   Acetone [extracellular] <-> Acetone [periplasm]

10. Methanol transport via diffusion (periplasm to cytosol)
   methanol [periplasm] <-> methanol [cytosol]

11. Propanol transport via diffusion (periplasm to cytosol)
   propan-1-ol [periplasm] <-> propan-1-ol [cytosol]

12. Iso-propanol transport via diffusion (extracellular to periplasm)
   propan-2-ol [extracellular] <-> propan-2-ol [periplasm]

13. Carbon monoxide transport via diffusion (extracellular to periplasm)
   carbon monoxide [extracellular] <-> carbon monoxide [periplasm]

14. Carbon monoxide transport via diffusion (periplasm)
   carbon monoxide [periplasm] <-> carbon monoxide [cytosol]
   MetaNetX MNXR96863

15. Sodium-translocating pyrophosphatase
   H2O [cytosol] + Na+ [cytosol] + diphosphate [cytosol] -> H+ [cytosol] + 2 phosphate [cytosol] + Na+ [periplasm]
   Genes: KZZ20_RS00430
   MetaNetX MNXR103072 Closed in the default model.

16. H+-exporting ATPase, EC 3.6.3.6
   ATP [cytosol] + H+ [cytosol] + H2O [cytosol] -> ADP [cytosol] + phosphate [cytosol] + 2 H+ [extracellular]
   Rhea 20852.0; MetaNetX MNXR96133

17. Sodium proton diffusion (periplasm to cytoplasma)
   Na+ [periplasm] -> Na+ [cytosol]

18. Methylglyoxal ABC transport (periplasm)
   ATP [cytosol] + H2O [cytosol] + methylglyoxal [periplasm] -> ADP [cytosol] + methylglyoxal [cytosol] + H+ [cytosol] + phosphate [cytosol]
   Genes: KZZ20_RS09420 and KZZ20_RS09425

19. Hydroxylamine (H4NO to H3NO) transport via diffusion (periplasm)
   hydroxylamine [periplasm] <-> hydroxylamine [cytosol] + H+ [cytosol]

20. Cytochrome c oxidase bb3 (2 proton & 0.5 O2), EC 7.1.1.9
   4 a reduced c-type cytochrome [periplasm] + dioxygen [cytosol] + 8 H+ [cytosol] -> 4 an oxidized c-type cytochrome [periplasm] + 4 H+ [periplasm] + 2 H2O [cytosol]
   Genes: KZZ20_RS03890 and KZZ20_RS03910 and KZZ20_RS03905 and KZZ20_RS03890 and KZZ20_RS03885
   Rhea 11437.0; KEGG R00081

21. Formaldehyde dehydrogenase (periplasm)
   formaldehyde [periplasm] + H2O [periplasm] + 2 an oxidized c-type cytochrome [periplasm] -> formate [periplasm] + 2 H+ [cytosol] + 2 a reduced c-type cytochrome [periplasm]
   Genes: KZZ20_RS02200

22. Copper transport in via proton symport (periplasm)
   H+ [periplasm] + Copper [periplasm] -> H+ [cytosol] + Copper [cytosol]
   Genes: KZZ20_RS00745

23. Copper transport out via proton antiport (periplasm)
   Copper [cytosol] + H+ [periplasm] -> H+ [cytosol] + Copper [periplasm]
   Genes: KZZ20_RS04255 Closed in the default model.

24. Nitrate transport in via nitrite antiport
   nitrite [cytosol] + Nitrate [periplasm] -> Nitrate [cytosol] + nitrite [periplasm]
   Genes: KZZ20_RS08615
   Rhea 28743.0; MetaNetX MNXR101995

25. NO2 transport (diffusion)
   nitrite [periplasm] <-> nitrite [cytosol]
   MetaNetX MNXR101912

Genes: hpnH, KZZ20_RS07415, modA, modB, KZZ20_RS01605, KZZ20_RS01610, KZZ20_RS01615, KZZ20_RS03890, KZZ20_RS03910, KZZ20_RS03905, KZZ20_RS03885, KZZ20_RS07500, KZZ20_RS00745, KZZ20_RS00430, KZZ20_RS09420, KZZ20_RS09425, KZZ20_RS04255, KZZ20_RS02200, KZZ20_RS08615

Subsystem: Transport